methylerythritol phosphate pathway II in an organism or community that the file does not name
Subsystem of GCA_000165735.1 (dienerlab/2026_strain_course), a genome-scale metabolic model of an organism or community that the file does not name. It holds 14 reactions and 6 genes.

1. CTP: 2-C-Methyl-D-erythritol 4-phosphate cytidylyltransferase, EC 2.7.7.60
   CTP + 2-C-methyl-D-erythritol4-phosphate ⇌ PPi + 4--cytidine5-diphospho-2-C-methyl-D-erythritol  (cytosol)
   Genes: GL538208_1_194
   KEGG R05633; MetaNetX MNXR96807

2. ATP:4-(Cytidine 5'-diphospho)-2-C-methyl-D-erythritol 2-phosphotransferase, EC 2.7.1.148
   ATP + 4--cytidine5-diphospho-2-C-methyl-D-erythritol → H+ + ADP + 2-phospho-4--cytidine5-diphospho-2-C-methyl-D-erythritol  (cytosol)
   Genes: GL538208_1_157
   KEGG R05634; MetaNetX MNXR96558

3. 2-Phospho-4-(cytidine 5'-diphospho)-2-C-methyl-D-erythritol CMP-lyase (cyclizing), EC 4.6.1.12
   2-phospho-4--cytidine5-diphospho-2-C-methyl-D-erythritol → CMP + 2-C-methyl-D-erythritol2-4-cyclodiphosphate  (cytosol)
   Genes: GL538208_1_194
   KEGG R05637; MetaNetX MNXR101424

4. (E)-4-hydroxy-3-methylbut-2-en-1-yl-diphosphate:protein-disulfide, EC 1.17.7.1
   2-C-methyl-D-erythritol2-4-cyclodiphosphate + Protein dithiol → H2O + 1-Hydroxy-2-methyl-2-butenyl 4-diphosphate + Protein disulfide  (cytosol)
   Genes: GL538208_1_540

5. isopentenyl-diphosphate:NAD(P)+ oxidoreductase, EC 1.17.7.4
   H+ + NADPH + 1-Hydroxy-2-methyl-2-butenyl 4-diphosphate → H2O + NADP + Isopentenyldiphosphate  (cytosol)
   Genes: GL538208_1_808

6. Isopentenyl-diphosphate delta3-delta2-isomerase, EC 5.3.3.2
   Isopentenyldiphosphate ⇌ DMAPP  (cytosol)
   KEGG R01123; MetaNetX MNXR100796

7. 1-hydroxy-2-methyl-2-(E)-butenyl 4-diphosphate reductase (dmpp), EC 1.17.7.4
   H2O + NAD + DMAPP → H+ + NADH + 1-Hydroxy-2-methyl-2-butenyl 4-diphosphate  (cytosol)
   Genes: GL538208_1_808

8. dimethyallyl diphosphate:NADP+ oxidoreductase, EC 1.17.7.4
   H+ + NADPH + 1-Hydroxy-2-methyl-2-butenyl 4-diphosphate → H2O + NADP + DMAPP  (cytosol)
   Genes: GL538208_1_808

9. isopentenyl-diphosphate:NAD+ oxidoreductase, EC 1.17.7.4
   H+ + NADH + 1-Hydroxy-2-methyl-2-butenyl 4-diphosphate → H2O + NAD + Isopentenyldiphosphate  (cytosol)
   Genes: GL538208_1_808

10. (E)-4-hydroxy-3-methylbut-2-enyl-diphosphate synthase, EC 1.17.7.3
   2 H+ + 2-C-methyl-D-erythritol2-4-cyclodiphosphate + 2 Reducedferredoxin → H2O + 1-Hydroxy-2-methyl-2-butenyl 4-diphosphate + 2 Oxidizedferredoxin  (cytosol)
   Genes: GL538208_1_540

11. 1-Deoxy-D-xylulose-5-phosphate pyruvate-lyase (carboxylating), EC 2.2.1.7
   H+ + Pyruvate + Glyceraldehyde3-phosphate → CO2 + 1-deoxy-D-xylulose5-phosphate  (cytosol)
   Genes: GL538187_1_24
   KEGG R05636; MetaNetX MNXR97831

12. 1-Deoxy-D-xylulose-5-phosphate isomeroreductase, EC 1.1.1.267
   NADP + 2-C-methyl-D-erythritol4-phosphate ⇌ H+ + NADPH + 1-deoxy-D-xylulose5-phosphate  (cytosol)
   KEGG R05688; MetaNetX MNXR97830

13. dTDP-4-amino-4,6-dideoxy-D-glucose acetyltransferase, EC 2.3.1.39
   Acetyl-CoA + dTDP-4-amino-4,6-dideoxy-D-galactose → H+ + CoA + dTDP-4-acetamido-4,6-dideoxy-D-galactose  (cytosol)
   Genes: GL538181_1_31 or GL538208_1_194
   KEGG R10142; MetaNetX MNXR104757

14. Isopentenyl phosphate isomerase, EC 5.3.3.2
   Isopentenyl phosphate ⇌ DMAP  (cytosol)